Cardiolipin Biosynthesis CL(10:0/16:0/i-18:0/21:0) (SMP0600188)

Organism: Rattus norvegicus
Category: Metabolite Pathway / Metabolic
Propagated by homology from SMP0178327

Summary
Cardiolipin (CL) is an important component of the inner mitochondrial membrane where it constitutes about 20% of the total lipid composition. It is essential for the optimal function of numerous enzymes that are involved in mitochondrial energy metabolism (Wikipedia). Cardiolipin biosynthesis occurs mainly in the mitochondria, but there also exists an alternative synthesis route for CDP-diacylglycerol that takes place in the endoplasmic reticulum. This second route may supplement this pathway. All membrane-localized enzymes are coloured dark green in the image. First, dihydroxyacetone phosphate (or glycerone phosphate) from glycolysis is used by the cytosolic enzyme glycerol-3-phosphate dehydrogenase [NAD(+)] to synthesize sn-glycerol 3-phosphate. Second, the mitochondrial outer membrane enzyme glycerol-3-phosphate acyltransferase esterifies an acyl-group to the sn-1 position of sn-glycerol 3-phosphate to form 1-acyl-sn-glycerol 3-phosphate (lysophosphatidic acid or LPA). Third, the enzyme 1-acyl-sn-glycerol-3-phosphate acyltransferase converts LPA into phosphatidic acid (PA or 1,2-diacyl-sn-glycerol 3-phosphate) by esterifying an acyl-group to the sn-2 position of the glycerol backbone. PA is then transferred to the inner mitochondrial membrane to continue cardiolipin synthesis. Fourth, magnesium-dependent phosphatidate cytidylyltransferase catalyzes the conversion of PA into CDP-diacylglycerol. Fifth, CDP-diacylglycerol--glycerol-3-phosphate 3-phosphatidyltransferase synthesizes phosphatidylglycerophosphate (PGP). Sixth, phosphatidylglycerophosphatase and protein-tyrosine phosphatase dephosphorylates PGP to form phosphatidylglycerol (PG). Last, cardiolipin synthase catalyzes the synthesis of cardiolipin by transferring a phosphatidyl group from a second CDP-diacylglycerol to PG. It requires a divalent metal cation cofactor.

References
PMID 15057822, PMID 22673903, PMID 15489334, PMID 15632090